Caccovivens_sp930979925_corn_gapFilled_adapted (ParkinsonLab/Chicken_microbiome): tRNA charging
Organism: an organism or community that the file does not name
10 reactions and 11 genes.
The model file names no subsystems; reactions are grouped by the subsystem or pathway that their identifiers have in BiGG, VMH, KEGG or MetaCyc, so a group may be only a fragment of its pathway.

reaction | equation | compartment | EC | gene rule | PMID
L-Tyrosine:tRNA(Tyr) ligase (AMP-forming) | ATP + L-Tyrosine + tRNA(Tyr) ⇌ AMP + H+ + PPi + L-Tyrosyl-tRNA(Tyr) | cytosol | 6.1.1.1 | k141_267_8764_7553 or k141_506_1058_24 | -
L-Alanine:tRNA(Ala) ligase (AMP-forming) | ATP + L-Alanine + tRNA(Ala) ⇌ AMP + H+ + PPi + L-Alanyl-tRNA | cytosol | 6.1.1.7 | k141_28_1550_3 | -
L-Arginine:tRNA(Arg) ligase (AMP-forming) | ATP + L-Arginine + tRNA(Arg) ⇌ AMP + H+ + PPi + L-Arginyl-tRNA | cytosol | 6.1.1.19 | k141_239_2938_1343 | -
Glycine:tRNA(Gly) ligase (AMP-forming) | ATP + Glycine + tRNA(Gly) → AMP + H+ + PPi + Glycyl-tRNA(Gly) | cytosol | 6.1.1.14 | k141_238_1294_2649 | -
L-Isoleucine:tRNA(Ile) ligase (AMP-forming) | ATP + L-Isoleucine + tRNA(Ile) → AMP + H+ + PPi + L-Isoleucyl-tRNA(Ile) | cytosol | 6.1.1.5 | k141_193_1_3000 or k141_376_4163_1581 | -
L-Leucine:tRNA(Leu) ligase (AMP-forming) | ATP + L-Leucine + tRNA(Leu) ⇌ AMP + H+ + PPi + L-Leucyl-tRNA | cytosol | 6.1.1.4 | k141_115_6002_3579 | -
L-Serine:tRNA(Ser) ligase (AMP-forming) | ATP + L-Serine + tRNA(Ser) ⇌ AMP + 2 H+ + PPi + L-Seryl-tRNA(Ser) | cytosol | 6.1.1.11 | k141_367_2050_3324 | -
L-Threonine:tRNA(Thr) ligase (AMP-forming) | ATP + L-Threonine + tRNA(Thr) ⇌ AMP + 2 H+ + PPi + L-Threonyl-tRNA(Thr) | cytosol | 6.1.1.3 | k141_286_1672_14 | -
L-Tryptophan -tRNA(Trp) ligase (AMP-forming) | ATP + L-Tryptophan + tRNA(Trp) → AMP + H+ + PPi + L-Tryptophanyl-tRNA(Trp) | cytosol | 6.1.1.2 | k141_321_1463_420 | -
L-Valine:tRNAVal ligase (AMP-forming) | ATP + L-Valine + tRNA(Val) ⇌ AMP + H+ + PPi + L-Valyl-tRNA(Val) | cytosol | 6.1.1.9 | k141_193_1_3000 or k141_376_4163_1581 | -